One subsystem of AGORA2 Helicobacter pylori CPY1124, a genome-scale metabolic model of Helicobacter pylori CPY1124, version 2.01: 14 reactions and 14 genes.
Reactions are grouped by the subsystem they have in other AGORA2 strains.

reaction | equation | compartment | EC | gene rule | PMID
O3-acetyl-L-serine:pyrazole 1-(2-amino-2-carboxyethyl)transferase | O-Acetyl-L-serine + Pyrazole <-> Acetate + beta-Pyrazol-1-ylalanine + H+ | cytoplasm | - | WP_000858130.1 | -
aspartate kinase, irreversible | L-aspartate + ATP -> 4-Phospho-L-aspartate + ADP | cytoplasm | - | 992013.3.262.peg | -
aspartate-semialdehyde dehydrogenase | L-Aspartate 4-semialdehyde + NADP+ + phosphate <-> 4-Phospho-L-aspartate + H+ + NADPH | cytoplasm | 1.2.1.11 | 992013.3.302_2.peg | -
choline dehydrogenase | Choline + NAD+ -> betaine aldehyde + H+ + NADH | cytoplasm | 1.1.1.-, 1.1.1.1 | AYS42_RS02480 | -
homoserine dehydrogenase (NADH) | L-homoserine + NAD+ <-> L-Aspartate 4-semialdehyde + H+ + NADH | cytoplasm | 1.1.1.3 | 992013.3.975.peg | -
homoserine dehydrogenase (NADPH) | L-homoserine + NADP+ <-> L-Aspartate 4-semialdehyde + H+ + NADPH | cytoplasm | 1.1.1.3 | 992013.3.975.peg | -
homoserine kinase | ATP + L-homoserine -> ADP + H+ + O-phosphonato-L-homoserine(2-) | cytoplasm | 2.7.1.39 | 992013.3.1107_6.peg | -
Threonine Synthase | H2O + O-phosphonato-L-homoserine(2-) -> phosphate + L-threonine | cytoplasm | 4.2.3.1 | 992013.3.324.peg | -
O-carbamoyl-L-serine ammonia-lyase (decarboxylating; pyruvate-forming) | H2O + H+ + O-Carbamoyl-L-serine <-> CO2 + 2 Ammonium + Pyruvate | cytoplasm | - | WP_000146066.1 | -
3-Phospho-D-glycerateNAD+ 2-oxidoreductase | 3-Phospho-D-glycerate + NAD+ <-> 3-phosphonatooxypyruvate(3-) + H+ + NADH | cytoplasm | 1.1.1.95 | 992013.3.327.peg or 992013.3.571.peg | -
Phosphoserine Transaminase | 3-phosphonatooxypyruvate(3-) + L-glutamate -> 2-Oxoglutarate + O-Phospho-L-serine | cytoplasm | 2.6.1.52 | 992013.3.876_2.peg | -
Phosphoserine Phosphatase (L-Serine) | H2O + O-Phospho-L-serine -> phosphate + L-serine | cytoplasm | 3.1.3.3 | 992013.3.785_4.peg | -
L-Serine hydro-lyase (adding homocysteine) | Hydrogen sulfide + L-serine -> L-cysteine + H2O | cytoplasm | - | AYS42_RS01515 | -
Glycine Hydroxymethyltransferase, Reversible | L-serine + 5,6,7,8-Tetrahydrofolate <-> Glycine + H2O + 5,10-Methylenetetrahydrofolate | cytoplasm | 2.1.2.1 | 992013.3.401.peg | -

Subsystem: Glycine, serine, alanine, and threonine metabolism